L-isoleucine biosynthesis IV in an organism or community that the file does not name
Subsystem of output_pathwaytools_CFT073 (PaulineGHG/aucomana), a genome-scale metabolic model of an organism or community that the file does not name. It holds 4 reactions and 9 genes.

1. 2-aceto-2-hydroxy-butyrate synthase
   H+ + pyruvate + 2-oxobutanoate -> (S)-2-aceto-2-hydroxybutanoate + CO2  (cytosol)
   Genes: (c4691) or (c0096) or (c4596) or (c0095) or (c4595) or (c4690)

2. Branched-chain amino acid aminotransferase
   L-isoleucine + 2-oxoglutarate <-> L-glutamate + (3S)-3-methyl-2-oxopentanoate  (cytosol)
   Genes: c4692

3. 2,3-Dihydroxy-3-methylvalerate dehydratase
   (R)-2,3-dihydroxy-3-methylpentanoate -> H2O + (3S)-3-methyl-2-oxopentanoate  (cytosol)
   Genes: c4693

4. Propionate--CoA ligase
   coenzyme A + propanoate + ATP -> propanoyl-CoA + diphosphate + AMP  (cytosol)
   Genes: c0454

Genes: c4691, c0096, c4596, c0095, c4595, c4690, c4692, c4693, c0454